CP076683 (sDiegoMart/coralme): Transport, Outer Membrane
Organism: an organism or community that the file does not name
26 reactions and 10 genes.
The model file names no subsystems; reactions are grouped by the subsystem or pathway that their identifiers have in BiGG, VMH, KEGG or MetaCyc, so a group may be only a fragment of its pathway.

1. Protocatechuate outher membrane transport (3_4DHBZt2)
   3,4-Dihydroxybenzoate [extracellular space] <=> 3,4-Dihydroxybenzoate [periplasm]
   Genes: G_PA14_03590

2. 3-methylbutanoic acid transport via diffusion (extracellular to periplasm) (3MBtex)
   3-Methylbutanoic acid [extracellular space] <=> 3-Methylbutanoic acid [periplasm]

3. 3OXOADPt LPAREN ex RPAREN (3OXOADPt_ex)
   3-Oxoadipate [extracellular space] <=> 3-Oxoadipate [periplasm]

4. Benzoate transport via diffusion (extracellular to periplasm) (BZtex)
   Benzoate [extracellular space] <=> Benzoate [periplasm]

5. CHOLS LPAREN ex RPAREN (CHOLS_ex)
   Choline sulfate [extracellular space] <=> Choline sulfate [periplasm]

6. Chloramphenicol transport via TolC system (CMtpp)
   H+ [periplasm] + Chloramphenicol [periplasm] => H+ [cytosol] + Chloramphenicol [extracellular space]
   Genes: (G_PA14_05530 and G_PA14_05540 and G_PA14_05550) or (G_PA14_57880 and G_PA14_57870 and G_PA14_57850)

7. 4-hydroxyphenylacetate transport via diffusion (extracellular to periplasm) (HPAtex)
   4-Hydroxyphenylacetate [extracellular space] <=> 4-Hydroxyphenylacetate [periplasm]

8. Maltohexaose transport via diffusion (extracellular to periplasm) irreversible (MALTHXtexi)
   Maltohexaose [extracellular space] => Maltohexaose [periplasm]

9. Protoheme transport irreversible out via diffusion (periplasm to extracellular) (PHEMEtiex)
   Protoheme [periplasm] => Protoheme [extracellular space]

10. Toluene  outer membrane porin transport (TOLtex)
   Toluene [extracellular space] <=> Toluene [periplasm]

11. Tetracycline transport via TolC system (TTRCYCtpp)
   H+ [periplasm] + Tetracycline [periplasm] => H+ [cytosol] + Tetracycline [extracellular space]
   Genes: (G_PA14_05530 and G_PA14_05540 and G_PA14_05550) or (G_PA14_57880 and G_PA14_57870 and G_PA14_57850)

12. R 3 Hydroxy acid transport diffusion C40  extracellular to periplasm (RHA40tex)
   (R)-3-Hydroxybutanoate [periplasm] <=> (R)-3-Hydroxybutanoate [extracellular space]

13. Minocycline transport via TolC system (MINCYCtpp)
   H+ [periplasm] + Minocycline [periplasm] => H+ [cytosol] + Minocycline [extracellular space]
   Genes: (G_PA14_05530 and G_PA14_05550 and G_PA14_05540) or (G_PA14_05530 and G_PA14_65750 and G_PA14_05540)

14. Doxorubicin transport via TolC system (DOXRBCNtpp)
   H+ [periplasm] + Doxorubicin [periplasm] => H+ [cytosol] + Doxorubicin [extracellular space]
   Genes: (G_PA14_05530 and G_PA14_05550 and G_PA14_05540) or (G_PA14_05530 and G_PA14_65750 and G_PA14_05540)

15. Fusidic acid transport via TolC system (FUSAtpp)
   H+ [periplasm] + Fusidic acid [periplasm] => H+ [cytosol] + Fusidic acid [extracellular space]
   Genes: (G_PA14_05530 and G_PA14_65750 and G_PA14_05540) or (G_PA14_05530 and G_PA14_65750)

16. Diphosphate transporter  periplasm (PPItex_1)
   Diphosphate [extracellular space] <=> Diphosphate [periplasm]
   Genes: G_PA14_21620

17. Ketogluconate transport via diffusion  extracellular to periplasm (2DHGLCNtex)
   2-Dehydro-D-gluconate [extracellular space] <=> 2-Dehydro-D-gluconate [periplasm]

18. Deoxyuridine transport via diffusion (extracellular to periplasm) (DURItex)
   Deoxyuridine [extracellular space] <=> Deoxyuridine [periplasm]

19. Deoxycytidine transport via diffusion (extracellular to periplasm) (DCYTtex)
   Deoxycytidine [extracellular space] <=> Deoxycytidine [periplasm]

20. Butanediol transporter  external (BTDDtex)
   R R 2 3 Butanediol [extracellular space] <=> R R 2 3 Butanediol [periplasm]

21. Oxalate:Formate antiporter (extracellular to periplasm) (OXFOtex)
   Oxalate [periplasm] => Oxalate [extracellular space]

22. Nitrogen transport (N2tex)
   Nitrogen [extracellular space] <=> Nitrogen [periplasm]

23. Rifampin transport via TolC system (RFAMPtpp)
   H+ [periplasm] + Rifampin [periplasm] => H+ [cytosol] + Rifampin [extracellular space]
   Genes: (G_PA14_05530 and G_PA14_65750 and G_PA14_05540) or (G_PA14_05530 and G_PA14_65750)

24. Rifampin transport via diffusion (extracellular to periplasm) (RFAMPtex)
   Rifampin [extracellular space] <=> Rifampin [periplasm]
   Genes: G_PA_s0001

25. Novobiocin transport via TolC system (NOVBCNtpp)
   H+ [periplasm] + Novobiocin [periplasm] => H+ [cytosol] + Novobiocin [extracellular space]
   Genes: G_PA14_05530 and G_PA14_05550 and G_PA14_05540

26. Novobiocin transport via diffusion (extracellular to periplasm) (NOVBCNtex)
   Novobiocin [extracellular space] <=> Novobiocin [periplasm]
   Genes: G_PA_s0001

Genes: G_PA14_03590, G_PA14_05530, G_PA14_05540, G_PA14_05550, G_PA14_57880, G_PA14_57870, G_PA14_57850, G_PA14_65750, G_PA_s0001, G_PA14_21620